One subsystem of blankName (QuantitativeBiology/ai-hackathon-humangem), a genome-scale metabolic model of Homo sapiens: 46 reactions and 43 genes.

reaction | equation | compartment | EC | gene rule | PMID
S-Adenosyl-L-homocysteine hydrolase | H2O + SAH => adenosine + homocysteine | cytosol | 3.3.1.1 | AHCY or AHCYL2 | 8093102
L-serine hydro-lyase (adding homocysteine | homocysteine + serine => H2O + L-cystathionine | cytosol | 4.2.1.22 | CBS | 681363
L-cystathionine cysteine-lyase (deaminating | H2O + L-cystathionine => 2-oxobutyrate + cysteine + H+ + NH3 | cytosol | 4.4.1.1 | CTH | 10212249, 629532
L-Cysteine:2-oxoglutarate aminotransferase | AKG + cysteine <=> glutamate + mercaptopyruvate | cytosol | 2.6.1.1, 2.6.1.3 | GOT1 or GOT2 | 7426616, 7719646
MAR05391 | 4-methylthio-2-oxobutanoic acid + glutamate => AKG + methionine | cytosol | 2.6.1.5 | TAT | -
L-cysteate:2-oxoglutarate aminotransferase | 3-sulfopyruvate + glutamate <=> AKG + L-cysteate | cytosol | 2.6.1.1, 2.6.1.3 | GOT1 or GOT2 | -
ATP:L-methionine S-adenosyltransferase | ATP + H2O + methionine => Pi + PPi + SAM | cytosol | 2.5.1.6 | MAT2B or MAT1A or MAT2A | 7213623
MAR03919 | H2O + N-acetylmethionine <=> acetate + methionine | cytosol | 3.5.1.14 | ACY1 | 9518469
L-Methionine:oxygen oxidoreductase (deaminating) | H2O + methionine + O2 => 4-methylthio-2-oxobutanoic acid + H+ + H2O2 + NH3 | cytosol | 1.4.3.2 | IL4I1 | -
Methionine Transaminase | methionine + pyruvate <=> alanine + 4-Methyl-Thio-Oxo-Butyrate | cytosol | 3.1.1.3 | - | 1770796, 3689352, 7848263, 619045
Methionine Decarboxylase | H+ + 4-Methyl-Thio-Oxo-Butyrate => CO2 + 3-Methyl-Thio-Propionate | cytosol | 3.1.1.3 | - | 100496, 619045
3-mercaptopyruvate:sulfide sulfurtransferase | H+ + mercaptopyruvate + sulfite => H2S2O3 + pyruvate | cytosol | 2.8.1.2 | MPST or TST | 1953758, 851908
3-mercaptopyruvate:sulfide sulfurtransferase | mercaptopyruvate + sulfite => pyruvate + thiosulfate | cytosol | 2.8.1.2 | MPST or TST | -
MAR06518 | hydrogen-cyanide + mercaptopyruvate => H+ + pyruvate + thiocyanate | cytosol | 2.8.1.2 | MPST or TST | -
MAR06523 | H+ + H2O2 + thiocyanate <=> H2O + hypothiocyanite | cytosol | 1.11.1.7, 1.2.4.4, 1.8.1.4 | EPX or LPO | 11013238, 31989833
3-Mercaptolactate:NAD+ oxidoreductase | 3-mercaptolactate + NAD+ <=> H+ + mercaptopyruvate + NADH | cytosol | 1.1.1.27 | LDHB or LDHC or LDHAL6A or LDHAL6B | -
MAR03995 | cystine + H+ + NADPH <=> 2 cysteine + NADP+ | cytosol | 1.8.1.9 | ATG9B or TXNRD2 or TXNRD3 or TXNRD1 | 18042542
L-cysteine:NAD+ oxidoreductase | cystine + H+ + NADH <=> 2 cysteine + NAD+ | cytosol | 1.8.1.6 | - | -
L-cysteine hydrogen-sulfide-lyase (deaminating | cysteine + H2O => 2 H+ + H2S + NH3 + pyruvate | cytosol | 4.4.1.1, 4.4.1.8 | CTH | 10212249, 629532
L-serine hydro-lyase (adding hydrogen sulfide, L-cysteine-forming) | H+ + H2S + serine => cysteine + H2O | cytosol | 4.2.1.22 | CBS | 681363
MAR08682 | cystine + 2 GSH <=> 2 cysteine + GSSG | cytosol | - | - | -
MAR08685 | 3-mercaptolactate + cysteine + NAD+ => 3-mercaptolactate-cysteine-disulfide + H+ + NADH | cytosol | - | - | -
Formation of Sulfocysteine | cysteine + H+ + sulfite <=> S-Sulfo-L-Cysteine | cytosol | - | - | 2621485
Formation of Homocystine | 2 GSH + L-Homocystine <=> GSSG + 2 homocysteine | cytosol | - | - | 6808450, 24302617
5-methyltetrahydrofolate:L-homocysteine S-methyltransferase | 5-methyl-THF + homocysteine => H+ + methionine + THF | cytosol | 2.1.1.13 | MTR | 7961628, 9013615
MAR03920 | H2O + homocysteine-thiolactone <=> H+ + homocysteine | cytosol | 3.1.1.2 | PON1 or PON3 or PON2 | 12234471, 11226414
MAR03922 | CoA + H+ + N-acetyl-L-cystathionine <=> acetyl-CoA + L-cystathionine | mitochondria | 2.3.1.1 | NAGS | 7126172
MAR05418 | CoA + H+ + N-acetylmethionine <=> acetyl-CoA + methionine | mitochondria | 2.3.1.1 | NAGS | 12594532, 12459178
MAR05419 | CoA + H+ + N-acetyl-L-cysteine <=> acetyl-CoA + cysteine | mitochondria | 2.3.1.1 | NAGS | 8898873, 7126172
L-Cysteine:2-oxoglutarate aminotransferase | AKG + cysteine <=> glutamate + mercaptopyruvate | mitochondria | 2.6.1.1 | GOT2 | -
L-cysteate:2-oxoglutarate aminotransferase | 3-sulfopyruvate + glutamate <=> AKG + L-cysteate | mitochondria | 2.6.1.1, 2.6.1.3 | GOT2 | -
S-Adenosyl-L-methionine:DNA (cytosine-5-)-methyltransferase | DNA + SAM => DNA-5-methylcytosine + H+ + SAH | cytosol | 2.1.1.37 | (DNMT3B and DNMT1) or TRDMT1 or DNMT3A or DNMT3L | -
adenosine 3',5'-bisphosphate,sulfite:oxidized-thioredoxin oxidoreductase (3'-phosphoadenosine-5'-phosphosulfate -forming) | PAPS + thioredoxin => 2 H+ + oxidized thioredoxin + PAP + sulfite | cytosol | - | SULT1A3 | -
5-methylthio-5-deoxy-D-ribose-1-phosphate ketol-isomerase | methylthioribose-1p => S-methyl-5-thio-D-ribulose-1-phosphate | cytosol | 5.3.1.23 | MRI1 | -
S-methyl-5-thio-D-ribulose-1-phosphate hydro-lyase | S-methyl-5-thio-D-ribulose-1-phosphate => 2,3-diketo-5-methylthiopentyl-1-phosphate + H2O | cytosol | 4.2.1.109 | APIP | -
Acireductone Synthase | 2,3-diketo-5-methylthiopentyl-1-phosphate + H2O => 1,2-dihydroxy-5-(methylthio)pent-1-en-3-one + Pi | cytosol | 3.1.3.77 | ENOPH1 | 21749716
1,2-dihydroxy-5-(methylthio)pent-1-en-3-one:oxygen oxidoreductase (formate- and CO-forming) | 1,2-dihydroxy-5-(methylthio)pent-1-en-3-one + O2 => 3-(methylthio)propionic acid + CO + formate + 2 H+ | cytosol | 1.13.11.53 | ADI1 | -
Acireductone Dixoygenase 1 | 1,2-dihydroxy-5-(methylthio)pent-1-en-3-one + O2 => 4-methylthio-2-oxobutanoic acid + formate + 2 H+ | cytosol | 1.13.11.54 | ADI1 | 21749716
thiosulfate:cyanide sulfurtranserase | hydrogen-cyanide + thiosulfate <=> H+ + sulfite + thiocyanate | mitochondria | 2.8.1.1 | MPST or TST | 1953758, 9070219
Sulfite:oxygen oxidoreductase | H2O + O2 + sulfite => H2O2 + sulfate | mitochondria | 1.8.3.1 | SUOX | 12763039, 16475804, 17459792
MAR08062 | dehydroalanine + NADPH + PAPS => L-cysteate + NADP+ + PAP | cytosol | - | SULT1A3 | -
(R)-2-hydroxyacid:NAD+ oxidoreductase | (S)-3-sulfolactate + NAD+ <=> 3-sulfopyruvate + H+ + NADH | cytosol | 1.1.1.37 | MDH1 or MDH1B | -
(R)-2-hydroxyacid:NAD+ oxidoreductase | (S)-3-sulfolactate + NAD+ <=> 3-sulfopyruvate + H+ + NADH | mitochondria | 1.1.1.37 | MDH2 | -
S-adenosyl-L-methionine:DNA (cytosine-5-)-methyltransferase | DNA + SAM => DNA-5-methylcytosine + H+ + SAH | nucleus | 2.1.1.37 | (DNMT3B and DNMT1) or TRDMT1 or DNMT3A or DNMT3L | -
L-cystine thiocysteine-lyase (deaminating | cystine + H2O => H+ + NH3 + pyruvate + thiocysteine | cytosol | - | CTH | -
Hypotaurine Oxidase, Extracellular | O2 + 2 hypotaurine => 2 taurine | extracellular | - | - | -

Genes: MAT2B, MAT1A, MAT2A, AHCY, AHCYL2, CBS, CTH, GOT1, GOT2, MTR, ACY1, PON1, PON3, PON2, NAGS, MPST, TST, ATG9B, TXNRD2, TXNRD3, TXNRD1, DNMT3B, DNMT1, TRDMT1, DNMT3A, DNMT3L, SUOX, SULT1A3, MRI1, APIP, ENOPH1, ADI1, IL4I1, TAT, LDHB, LDHC, LDHAL6A, LDHAL6B, EPX, LPO, MDH1, MDH1B, MDH2

Subsystem: Cysteine and methionine metabolism